Murein Recycling in an organism or community that the file does not name
Subsystem of NL_bin_10_pep (JianfengLiu1/Biohydrogen_GEMs_iMeta), a genome-scale metabolic model of an organism or community that the file does not name. It holds 25 reactions and 7 genes.
The model file names no subsystems; reactions are grouped by the subsystem or pathway that their identifiers have in BiGG, VMH, KEGG or MetaCyc, so a group may be only a fragment of its pathway.

reaction | equation | compartment | EC | gene rule | PMID
ALAALAD: D-alanine-D-alanine dipeptidase | D-Alanyl-D-alanine + H2O => 2 D-Alanine | cytosol | 3.4.13.22 | NL_bin_10_GM001115 | -
LALGP: L-alanyl-gamma-L-glutamate peptidase | L-alanine-L-glutamate + H2O => L-Alanine + L-Glutamate | cytosol | 3.4.13.18 | NL_bin_10_GM000754 | -
MDDEP3pp: Murein D,D-endopeptidase (murein5px4p) (periplasm) | H2O + Two disacharide linked murein units, pentapeptide crosslinked tetrapeptide (A2pm->D-ala) (middle of chain) => Two linked disacharide pentapeptide and tetrapeptide murein units (uncrosslinked, middle of chain) | periplasm | - | NL_bin_10_GM000596 | -
MDDEP4pp: Murein D,D-endopeptidase (murein4px4px4p) (periplasm) | H2O + Three disacharide linked murein units (tetrapeptide crosslinked tetrapeptide (A2pm->D-ala) & tetrapeptide corsslinked tetrapeptide (A2pm->D-ala)) (middle of chain) => Three disacharide linked murein units (tetrapeptide crosslinked tetrapeptide (A2pm->D-ala), one uncrosslinked tetrapaptide) (middle of chain) | periplasm | - | NL_bin_10_GM000596 | -
MLTGY4pp: Murein lytic transglycosylase (murein4px4p4p) (periplasm) | Three disacharide linked murein units (tetrapeptide crosslinked tetrapeptide (A2pm->D-ala), one uncrosslinked tetrapaptide) (middle of chain) => N-Acetyl-D-glucosamine(anhydrous)N-Acetylmuramyl-tetrapeptide + Two disacharide linked murein units, tetrapeptide corsslinked tetrapeptide (A2pm->D-ala) (middle of chain) | periplasm | - | NL_bin_10_GM001310 | -
AGM4PApp: N-Acetyl-D-glucosamine(anhydrous)N-Acetylmuramyl-tetrapeptide amidase (periplasm) | N-Acetyl-D-glucosamine(anhydrous)N-Acetylmuramyl-tetrapeptide + H2O => L-alanine-D-glutamate-meso-2,6-diaminoheptanedioate-D-alanine + N-Acetyl-D-glucosamine(anhydrous)N-Acetylmuramic acid | periplasm | - | NL_bin_10_GM000712 | -
AGM4Pt2pp: GlcNAc-anhMurNAc tetrapeptide transport in via proton symport (periplasm) | N-Acetyl-D-glucosamine(anhydrous)N-Acetylmuramyl-tetrapeptide [periplasm] + H+ [periplasm] => N-Acetyl-D-glucosamine(anhydrous)N-Acetylmuramyl-tetrapeptide [cytosol] + H+ [cytosol] | several | - | - | -
AGM4PA: N-Acetyl-D-glucosamine(anhydrous)N-Acetylmuramyl-tetrapeptide amidase | N-Acetyl-D-glucosamine(anhydrous)N-Acetylmuramyl-tetrapeptide + H2O => L-alanine-D-glutamate-meso-2,6-diaminoheptanedioate-D-alanine + N-Acetyl-D-glucosamine(anhydrous)N-Acetylmuramic acid | cytosol | - | NL_bin_10_GM000712 | -
UM4PL: UDP-N-acetylmuramate:L-alanyl-gamma-D-glutamyl-meso-diaminopimelate-D-alanine ligase | L-alanine-D-glutamate-meso-2,6-diaminoheptanedioate-D-alanine + ATP + UDP-N-acetylmuramate => ADP + H+ + Phosphate + UDP-N-acetylmuramoyl-L-alanyl-D-gamma-glutamyl-meso-2,6-diaminopimelate-D-alanine | cytosol | - | NL_bin_10_GM000197 | -
UM4PCP: UDP-N-acetylmuramoyl-L-alanyl-D-gamma-glutamyl-meso-2,6-diaminopimelate-D-alanine L,D-carboxypeptidase | H2O + UDP-N-acetylmuramoyl-L-alanyl-D-gamma-glutamyl-meso-2,6-diaminopimelate-D-alanine => D-Alanine + UDP-N-acetylmuramoyl-L-alanyl-D-gamma-glutamyl-meso-2,6-diaminopimelate | cytosol | - | - | -
AGMH: N-Acetyl-D-glucosamine(anhydrous)N-Acetylmuramyl beta -1,4-N-acetylglucosaminidase | N-Acetyl-D-glucosamine(anhydrous)N-Acetylmuramic acid + H2O => N-Acetyl-D-glucosamine + 1,6-anhydrous-N-Acetylmuramate | cytosol | - | NL_bin_10_GM000964 | -
ACGAMK: N-acetylglucosamine kinase | N-Acetyl-D-glucosamine + ATP => N-Acetyl-D-glucosamine 6-phosphate + ADP + H+ | cytosol | 2.7.1.59 | - | -
ANHMK: 1,6-anhydrous-N-Acetylmuramate kinase | 1,6-anhydrous-N-Acetylmuramate + ATP + H2O => N-acetylmuramate 6-phosphate + ADP + H+ | cytosol | - | - | -
AGM4PCP: N-Acetyl-D-glucosamine(anhydrous)N-Acetylmuramyl-tetrapeptide L,D-carboxypeptidase | N-Acetyl-D-glucosamine(anhydrous)N-Acetylmuramyl-tetrapeptide + H2O => D-Alanine + N-Acetyl-D-glucosamine(anhydrous)N-Acetylmuramyl-tripeptide | cytosol | - | - | -
AGM3PA: N-Acetyl-D-glucosamine(anhydrous)N-Acetylmuramyl-tripeptide amidase | N-Acetyl-D-glucosamine(anhydrous)N-Acetylmuramyl-tripeptide + H2O => L-alanine-D-glutamate-meso-2,6-diaminoheptanedioate + N-Acetyl-D-glucosamine(anhydrous)N-Acetylmuramic acid | cytosol | - | NL_bin_10_GM000712 | -
UM3PL: UDP-N-acetylmuramate:L-alanyl-gamma-D-glutamyl-meso-diaminopimelate ligase | L-alanine-D-glutamate-meso-2,6-diaminoheptanedioate + ATP + UDP-N-acetylmuramate => ADP + H+ + Phosphate + UDP-N-acetylmuramoyl-L-alanyl-D-gamma-glutamyl-meso-2,6-diaminopimelate | cytosol | - | NL_bin_10_GM000197 | -
AGM3PH: N-Acetyl-D-glucosamine(anhydrous)N-Acetylmuramyl-tripeptide beta -1,4-N-acetylglucosaminidase | N-Acetyl-D-glucosamine(anhydrous)N-Acetylmuramyl-tripeptide + H2O => N-Acetyl-D-glucosamine + 1,6-anhydrous-N-Acetylmuramyl-tripeptide | cytosol | - | NL_bin_10_GM000964 | -
AM3PA: Anhydrous-N-Acetylmuramyl-tripeptide amidase | 1,6-anhydrous-N-Acetylmuramyl-tripeptide + H2O => L-alanine-D-glutamate-meso-2,6-diaminoheptanedioate + 1,6-anhydrous-N-Acetylmuramate | cytosol | - | NL_bin_10_GM000712 | -
AGM4PH: N-Acetyl-D-glucosamine(anhydrous)N-Acetylmuramyl-tetrapeptide beta -1,4-N-acetylglucosaminidase | N-Acetyl-D-glucosamine(anhydrous)N-Acetylmuramyl-tetrapeptide + H2O => N-Acetyl-D-glucosamine + 1,6-anhydrous-N-Acetylmuramyl-tetrapeptide | cytosol | - | NL_bin_10_GM000964 | -
AM4PA: Anhydrous-N-Acetylmuramyl-tetrapeptide amidase | 1,6-anhydrous-N-Acetylmuramyl-tetrapeptide + H2O => L-alanine-D-glutamate-meso-2,6-diaminoheptanedioate-D-alanine + 1,6-anhydrous-N-Acetylmuramate | cytosol | - | NL_bin_10_GM000712 | -
AM4PCP: Anhydrous-N-Acetylmuramyl-tetrapeptide L,D-carboxypeptidase | 1,6-anhydrous-N-Acetylmuramyl-tetrapeptide + H2O => D-Alanine + 1,6-anhydrous-N-Acetylmuramyl-tripeptide | cytosol | - | - | -
MDDEP1pp: Murein D,D-endopeptidase (murein4px4p) (periplasm) | H2O + Two disacharide linked murein units, tetrapeptide corsslinked tetrapeptide (A2pm->D-ala) (middle of chain) => Two linked disacharide tetrapeptide murein units (uncrosslinked, middle of chain) | periplasm | - | NL_bin_10_GM000596 | -
MLTGY1pp: Murein lytic transglycosylase (murein4p4p) (periplasm) | Two linked disacharide tetrapeptide murein units (uncrosslinked, middle of chain) => 2 N-Acetyl-D-glucosamine(anhydrous)N-Acetylmuramyl-tetrapeptide | periplasm | - | NL_bin_10_GM001310 | -
MLTGY2pp: Murein lytic transglycosylase (murein4p3p) (periplasm) | Two linked disacharide tetrapeptide and tripeptide murein units (uncrosslinked, middle of chain) => N-Acetyl-D-glucosamine(anhydrous)N-Acetylmuramyl-tripeptide + N-Acetyl-D-glucosamine(anhydrous)N-Acetylmuramyl-tetrapeptide | periplasm | - | NL_bin_10_GM001310 | -
AGM3PApp: N-Acetyl-D-glucosamine(anhydrous)N-Acetylmuramyl-tripeptide amidase (periplasm) | N-Acetyl-D-glucosamine(anhydrous)N-Acetylmuramyl-tripeptide + H2O => L-alanine-D-glutamate-meso-2,6-diaminoheptanedioate + N-Acetyl-D-glucosamine(anhydrous)N-Acetylmuramic acid | periplasm | - | NL_bin_10_GM000712 | -